One subsystem of blankName (saracardoso/Metabolic_Models), a genome-scale metabolic model of Homo sapiens: 61 reactions and 39 genes.

1. MAR01305, EC 1.14.99.1
   arachidonate + 2 O2 -> prostaglandin G2  (endoplasmic reticulum)
   Genes: PTGS2 or PTGS1
   Evidence: PMID 4521806, 4776443 Closed in the default model.

2. MAR01307, EC 1.14.99.1
   2 H+ + prostaglandin G2 -> H2O + prostaglandin H2  (endoplasmic reticulum)
   Genes: PTGS2 or PTGS1
   Evidence: PMID 4514999 Closed in the default model.

3. MAR01308, EC 5.3.99.4
   prostaglandin H2 -> prostaglandin I2  (endoplasmic reticulum)
   Genes: PTGIS
   Evidence: PMID 15115769 Closed in the default model.

4. MAR01313, EC 5.3.99.5
   prostaglandin H2 -> thromboxane A2  (endoplasmic reticulum)
   Genes: TBXAS1
   Evidence: PMID 7925341, 11465543

5. MAR01315
   H2O + thromboxane A2 <-> thromboxane B2  (endoplasmic reticulum)

6. MAR01310
   6-oxo-prostaglandin F1alpha -> H2O + prostaglandin I2  (endoplasmic reticulum)
   Evidence: PMID 10534257 Closed in the default model.

7. NAD Dependent 11-Hydroxythromboxane B2 Dehydrogenase
   11-dehydro-thromboxane B2 + H+ + NADH <-> NAD+ + thromboxane B2  (cytosol)

8. MAR01319
   6-oxo-prostaglandin E1 + H+ + NADH <-> 6-oxo-prostaglandin F1alpha + NAD+  (cytosol)

9. MAR01318
   6-oxo-prostaglandin F1alpha -> H2O + prostaglandin I2  (cytosol) Closed in the default model.

10. MAR01320
   6-oxo-prostaglandin F1alpha + 2 H+ + 2 NADH <-> H2O + 2 NAD+ + prostaglandin F1alpha  (cytosol)

11. MAR01321, EC 4.2.1.-
   H2O + prostaglandin A2 -> prostaglandin E2  (cytosol)
   Genes: RPP14 or SCARF2
   Evidence: PMID 10200320, 234423 Closed in the default model.

12. MAR01324
   H2O + prostaglandin B2 <-> prostaglandin E2  (cytosol)
   Evidence: PMID 11447235

13. MAR01341, EC 3.1.-.-
   H2O + prostaglandin-PGE2-glyceryl ester <-> glycerol + H+ + prostaglandin E2  (cytosol)
   Evidence: PMID 11447235

14. MAR01342, EC 3.1.-.-
   H2O + prostaglandin-PGE2-1-glyceryl ester <-> glycerol + H+ + prostaglandin E2  (cytosol)
   Evidence: PMID 11447235

15. MAR01343, EC 3.1.-.-
   H2O + prostaglandin-PGE2-3-glyceryl ester <-> glycerol + H+ + prostaglandin E2  (cytosol)
   Evidence: PMID 11447235

16. MAR01347, EC 3.5.1.99
   2-arachidonoylglycerol + H2O <-> arachidonate + glycerol + H+  (cytosol)
   Genes: FAAH
   Evidence: PMID 12023533, 11585048

17. MAR01346, EC 3.5.1.99
   arachidonate + ethanolamine -> anandamide + H2O  (cytosol)
   Genes: FAAH
   Evidence: PMID 11585048, 12023533, 12060782, 11585048

18. MAR01364
   arachidonate + O2- -> 12-peroxy-(5Z,8Z,10E,14Z)-eicosatetraenoate + H+  (cytosol)
   Evidence: PMID 2123555 Closed in the default model.

19. MAR01365
   12-peroxy-(5Z,8Z,10E,14Z)-eicosatetraenoate + ascorbate + O2 -> 11,15-cyclo-12,14-cycloperoxy-8-hydroperoxy-(5Z,9E)-eicosadienoate + monodehydroascorbate  (cytosol)
   Evidence: PMID 2123555

20. MAR01366
   11,15-cyclo-12,14-cycloperoxy-8-hydroperoxy-(5Z,9E)-eicosadienoate + 4 H+ <-> 11,15-cyclo-8,12,14-trihydroxy-(5Z,9E)-eicosadienoic acid + H2O  (cytosol)
   Evidence: PMID 2123555

21. MAR01322, EC 5.3.-.-
   prostaglandin A2 -> prostaglandin C2  (cytosol)
   Evidence: PMID 234423 Closed in the default model.

22. MAR01323, EC 5.3.3.9
   prostaglandin B2 -> prostaglandin C2  (cytosol)
   Evidence: PMID 234423 Closed in the default model.

23. MAR01328
   15-keto-prostaglandin F2alpha + H+ + NADH <-> NAD+ + prostaglandin F2alpha  (cytosol)

24. MAR01325, EC 1.1.1.188
   NAD+ + prostaglandin F2alpha -> H+ + NADH + prostaglandin H2  (cytosol)
   Genes: AKR1C3 Closed in the default model.

25. MAR01312, EC 5.3.99.3
   prostaglandin H2 -> prostaglandin E2  (cytosol)
   Genes: PTGES3 or PTGES2 or PTGES
   Evidence: PMID 10922363 Closed in the default model.

26. MAR01330, EC 5.3.99.2
   prostaglandin H2 -> prostaglandin D2  (cytosol)
   Genes: PTGDS or HPGDS Closed in the default model.

27. MAR01329, EC 1.1.1.188
   H+ + NADPH + prostaglandin D2 -> NADP+ + prostaglandin F2alpha  (cytosol)
   Genes: AKR1C3 Closed in the default model.

28. MAR01326, EC 1.1.1.188
   NADP+ + prostaglandin F2alpha -> H+ + NADPH + prostaglandin H2  (cytosol)
   Genes: AKR1C3
   Evidence: PMID 12543809, 7948008 Closed in the default model.

29. MAR01339, EC 5.3.99.5
   12(S)-HHT + H+ + malonic-dialdehyde <-> prostaglandin H2  (cytosol)
   Genes: TBXAS1
   Evidence: PMID 6812567, 6440597, 11097184, 6440597

30. MAR01327, EC 1.1.1.184, 1.1.1.189
   NADP+ + prostaglandin F2alpha -> H+ + NADPH + prostaglandin E2  (cytosol)
   Genes: DHRS4 or CBR1 or CBR3 or AKR1C3 Closed in the default model.

31. MAR01336
   15-dehydro-prostaglandin D2 + H+ + NADPH <-> NADP+ + prostaglandin D2  (cytosol)

32. MAR01338
   15-deoxy-delta-12,14-PGD2 + H2O <-> prostaglandin D2  (cytosol)

33. MAR01383
   9-deoxy-delta12-PGD2 + H2O <-> 2 H+ + prostaglandin D2  (cytosol)
   Evidence: PMID 9755286

34. MAR01333
   H2O + prostaglandin J2 <-> prostaglandin D2  (endoplasmic reticulum)
   Evidence: PMID 9755286, 10200320, 10200320, 11786541, 8521498, 8521498, 11786541

35. MAR01334
   15-deoxy-PGD2 + H2O -> prostaglandin D2  (cytosol)
   Evidence: PMID 8521498, 11786541 Closed in the default model.

36. MAR01335
   delta-12-prostaglandin J2 + H2O -> prostaglandin D2  (endoplasmic reticulum)
   Evidence: PMID 9755286 Closed in the default model.

37. MAR01337
   13,14-dihydro-15-keto-PGD2 <-> 15-dehydro-prostaglandin D2 + 2 H+  (cytosol)

38. MAR01344, EC 1.1.1.141
   15-oxo-prostaglandin E2-glyceryl ester + H+ + NADPH <-> NADP+ + prostaglandin-PGE2-glyceryl ester  (cytosol)
   Genes: HPGD

39. MAR01345
   H2O + prostaglandin-PGB2-glyceryl ester <-> prostaglandin-PGE2-glyceryl ester  (cytosol)
   Evidence: PMID 11447235

40. MAR01350, EC 1.14.99.1
   2-arachidonoylglycerol + O2 -> 12-hydroperoxyeicosatetraenoate-glyceryl-ester  (cytosol)
   Genes: PTGS2 or PTGS1
   Evidence: PMID 12244105

41. MAR01370, EC 2.5.1.18
   GSH + prostaglandin A2 <-> S-(PGA2)-glutathione  (cytosol)
   Genes: MGST1 or GSTO2 or GSTP1 or MGST2 or GSTT2 or GSTZ1 or GSTT2B or GSTM1 or GSTM5 or GSTM3 or MGST3 or PTGES or GSTO1 or HPGDS or GSTM4 or GSTA4 or GSTA3 or GSTA5 or GSTK1 or GSTM2 or GSTA1 or GSTA2
   Evidence: PMID 9755286

42. MAR01374
   15-deoxy-delta-12,14-PGJ2 + H2O <-> delta-12-prostaglandin J2  (cytosol)

43. MAR01373
   delta-12-prostaglandin J2 <-> prostaglandin J2  (cytosol)

44. MAR01332
   H2O + prostaglandin J2 -> prostaglandin D2  (cytosol)
   Evidence: PMID 9755286, 10200320, 10200320, 11786541, 8521498, 8521498, 11786541 Closed in the default model.

45. MAR01367, EC 1.1.1.188, 2.5.1.18
   GSH + prostaglandin J2 <-> S-(PGJ2)-glutathione  (cytosol)
   Genes: MGST1 or GSTO2 or GSTP1 or MGST2 or GSTT2 or GSTZ1 or GSTT2B or GSTM1 or GSTM5 or GSTM3 or MGST3 or PTGES or GSTO1 or HPGDS or GSTM4 or GSTA4 or GSTA3 or GSTA5 or AKR1C3 or GSTK1 or GSTM2 or GSTA1 or GSTA2
   Evidence: PMID 9755286, 9755286

46. MAR01379, EC 2.5.1.18
   delta-12-prostaglandin J2 + GSH <-> S-(9-deoxy-delta9,12-PGD2)-glutathione  (cytosol)
   Genes: MGST1 or GSTO2 or GSTP1 or MGST2 or GSTT2 or GSTZ1 or GSTT2B or GSTM1 or GSTM5 or GSTM3 or MGST3 or PTGES or GSTO1 or HPGDS or GSTM4 or GSTA4 or GSTA3 or GSTA5 or GSTK1 or GSTM2 or GSTA1 or GSTA2
   Evidence: PMID 9755286

47. MAR01382, EC 1.1.1.188
   H+ + NADPH + S-(9-deoxy-delta9,12-PGD2)-glutathione <-> NADP+ + S-(11-OH-9-deoxy-delta9,12-PGD2)-glutathione  (cytosol)
   Genes: AKR1C3
   Evidence: PMID 9755286

48. MAR01375
   15-deoxy-prostaglandin J2 + H2O -> prostaglandin J2  (cytosol)
   Evidence: PMID 10200320, 8521498, 11786541 Closed in the default model.

49. MAR01376
   15-deoxy-prostaglandin J2 + H2O -> delta-12-prostaglandin J2  (cytosol)
   Evidence: PMID 11786541, 8521498, 11786541, 8521498 Closed in the default model.

50. MAR01384, EC 2.5.1.18
   9-deoxy-delta12-PGD2 + GSH <-> S-(9-deoxy-delta12-PGD2)-glutathione  (cytosol)
   Genes: MGST1 or GSTO2 or GSTP1 or MGST2 or GSTT2 or GSTZ1 or GSTT2B or GSTM1 or GSTM5 or GSTM3 or MGST3 or PTGES or GSTO1 or HPGDS or GSTM4 or GSTA4 or GSTA3 or GSTA5 or GSTK1 or GSTM2 or GSTA1 or GSTA2
   Evidence: PMID 9755286

51. MAR01387, EC 1.1.1.188
   H+ + NADPH + S-(9-deoxy-delta12-PGD2)-glutathione <-> NADP+ + S-(11-hydroxy-9-deoxy-delta12-PGD2)-glutathione  (cytosol)
   Genes: AKR1C3
   Evidence: PMID 9755286

52. MAR01388, EC 1.13.11.33
   dihomo-gamma-linolenate + O2 -> 15-HpETrE  (cytosol)
   Genes: ALOX15 or ALOX15B

53. MAR01389
   15(S)-HETrE + H2O <-> 15-HpETrE + 2 H+  (cytosol)
   Evidence: PMID 10617998, 1329675

54. MAR01390, EC 1.14.99.1
   dihomo-gamma-linolenate + 2 O2 -> prostaglandin G1  (cytosol)
   Genes: PTGS2 or PTGS1
   Evidence: PMID 9115911, 9732298 Closed in the default model.

55. MAR01391, EC 1.14.99.1
   dihomo-gamma-linolenate + 2 O2 -> prostaglandin G1  (endoplasmic reticulum)
   Genes: PTGS2 or PTGS1
   Evidence: PMID 9115911, 9732298

56. MAR01393, EC 1.14.99.1
   2 H+ + prostaglandin G1 <-> H2O + prostaglandin H1  (endoplasmic reticulum)
   Genes: PTGS2 or PTGS1

57. MAR01395, EC 4.2.1.-
   H2O + prostaglandin A1 -> prostaglandin E1  (cytosol)
   Genes: RPP14 or SCARF2
   Evidence: PMID 234423 Closed in the default model.

58. MAR01394, EC 5.3.99.3
   prostaglandin E1 -> prostaglandin H1  (cytosol)
   Genes: PTGES3 or PTGES2 or PTGES
   Evidence: PMID 9732298, 9115911 Closed in the default model.

59. MAR01398, EC 2.5.1.18
   GSH + prostaglandin A1 <-> S-(PGA1)-glutathione  (cytosol)
   Genes: MGST1 or GSTO2 or GSTP1 or MGST2 or GSTT2 or GSTZ1 or GSTT2B or GSTM1 or GSTM5 or GSTM3 or MGST3 or PTGES or GSTO1 or HPGDS or GSTM4 or GSTA4 or GSTA3 or GSTA5 or GSTK1 or GSTM2 or GSTA1 or GSTA2
   Evidence: PMID 9755286

60. MAR01401, EC 5.3.3.9
   prostaglandin A1 -> prostaglandin C1  (cytosol)
   Evidence: PMID 234423 Closed in the default model.

61. MAR01402, EC 5.3.3.9
   prostaglandin B1 -> prostaglandin C1  (cytosol)
   Evidence: PMID 234423 Closed in the default model.

Subsystem: Prostaglandin biosynthesis